Path2Models BMID000000142355: Reactions with no subsystem
Organism: Faecalibacterium prausnitzii SL3/3
13 reactions and 20 genes.

1. succinate:acceptor oxidoreductase (MNXR56677_i), EC 1.3.99.1
   AH2 + fumarate(2-) <=> succinate(2-) + an oxidized electron acceptor  (intracellular)
   Genes: FPR_03120 or FPR_03130 or FPR_08670 or FPR_19950

2. O3-acetyl-L-serine:thiosulfate 2-amino-2-carboxyethyltransferase (reducing, L-cysteine-forming) (MNXR15807_i), EC 2.5.1.47, 2.5.1.49, 4.2.99.8
   H(+) + thioredoxin + trioxidosulfanidosulfate(1-) + O-acetyl-L-serine zwitterion <=> thioredoxin disulfide + acetate + L-cysteine zwitterion + HSO(3)(-)  (intracellular)
   Genes: FPR_12050 or FPR_06240 or FPR_06420

3. citrate oxaloacetate-lyase (forming acetate from the pro-S carboxymethyl group of citrate) (MNXR1171_i), EC 4.1.3.6
   citrate <=> acetate + oxaloacetate  (intracellular)
   Genes: FPR_01920 or FPR_26140

4. 2-Acetolactate pyruvate-lyase (carboxylating) (MNXR56370_i), EC 2.2.1.6
   pyruvate + 2-Hydroxyethyl-ThPP <=> H(+) + 2-acetyllactate + Thiamine diphosphate  (intracellular)
   Genes: FPR_15890 or FPR_15900

5. citrate hydroxymutase (MNXR30608_i), EC 4.2.1.3
   isocitrate(3-) <=> citrate  (intracellular)
   Genes: FPR_28240

6. 3-isopropylmalate dehydratase (MNXR6217_i), EC 4.2.1.33
   (2S)-2-isopropylmalate(2-) <=> (2R,3S)-3-isopropylmalate(2-)  (intracellular)
   Genes: FPR_06290 or FPR_06300

7. RXN-13158.c (MNXR5662_i), EC 1.1.1.85
   NAD(+) + (2R,3S)-3-isopropylmalate(2-) <=> NADH(2-) + CO(2) + 4-methyl-2-oxopentanoate  (intracellular)
   Genes: FPR_06310

8. pyruvate:NAD+ 2-oxidoreductase (CoA-acetylating) (MNXR4132_i), EC 1.2.1.-, 1.2.1.51, 1.2.4.1, 1.8.1.4, 2.3.1.12
   CoA + pyruvate + NAD(+) <=> NADH(2-) + CO(2) + acetyl-CoA(4-)  (intracellular)
   Genes: FPR_12470

9. Acetyl-CoA:carbon-dioxide ligase (ADP-forming) (MNXR48676_i), EC 6.4.1.2
   acetyl-CoA(4-) + Carboxybiotin-carboxyl-carrier protein <=> malonyl-CoA(5-) + Holo-[carboxylase]  (intracellular)
   Genes: FPR_14830 or FPR_14840

10. biotin-carboxyl-carrier-protein:carbon-dioxide ligase (ADP-forming) (MNXR48675_i), EC 6.3.4.14
   ATP + bicarbonate + Holo-[carboxylase] <=> Carboxybiotin-carboxyl-carrier protein + ADP + phosphate  (intracellular)
   Genes: FPR_14830 or FPR_14840

11. Tetrahydrosarcinapterin + Acetyl-CoA <=> 5-Methyl-H4SPT + CoA + CO (R10219_i), EC 2.3.1.-
   5,6,7,8-tetrahydrosarcinapterin + acetyl-CoA(4-) <=> 5-methyltetrahydrosarcinapterin(4-) + CoA + carbon monoxide(1+)  (intracellular)
   Genes: FPR_30810

12. L-Histidinol:NAD+ oxidoreductase (MNXR2968_i), EC 1.1.1.23
   3 H(+) + 2 NADH(2-) + L-histidine zwitterion <=> L-histidinol(1+) + H2O + 2 NAD(+)  (intracellular)
   Genes: FPR_17560

13. BIOMASS_REACTION
   glycine + L-tyrosine zwitterion + L-aspartate(1-) + L-lysinium(1+) + L-threonine zwitterion + L-isoleucine zwitterion + L-leucine zwitterion + L-valine zwitterion + L-argininium(1+) + L-asparagine zwitterion + glutamate(1-) + L-glutamine zwitterion + L-proline + L-histidine zwitterion + L-alanine zwitterion + L-serine + L-cysteine zwitterion + L-methionine zwitterion + L-phenylalanine + L-tryptophan zwitterion + AMP + GMP(3-) + CMP + UMP(2-) + dAMP + dGMP(2-) + dCMP(2-) + dTMP + glycogen + ATP => ADP + phosphate + biomass  (biomass)